PR_RA_Cellulose (itsamit/BovineGut): Cyanoamino acid metabolism
Organism: an organism or community that the file does not name
4 reactions and 4 genes.
The model file names no subsystems; reactions are grouped by the subsystem or pathway that their identifiers have in BiGG, VMH, KEGG or MetaCyc, so a group may be only a fragment of its pathway.

- Formamide <-> HCN + H2O in the c0ra. formamide hydro lyase cyanide forming (EC 2.7.1.59, 4.2.1.66, 5.1.3.8), encoded by fig|6666666.1104744.peg.2349.
- (Z)-Phenylacetaldehyde oxime <-> Benzyl cyanide + H2O in the c0ra. (Z)-phenylacetaldehyde-oxime hydro-lyase (EC 4.99.1.7), encoded by fig|6666666.1104744.peg.257.
- Formamide <-> HCN + H2O in the c0pr. formamide hydro lyase cyanide forming (EC 2.7.1.59, 4.2.1.66, 5.1.3.8), encoded by fig|6666666.670881.peg.912.
- (Z)-Phenylacetaldehyde oxime <-> Benzyl cyanide + H2O in the c0pr. (Z)-phenylacetaldehyde-oxime hydro-lyase (EC 4.99.1.7), encoded by fig|6666666.670881.peg.129.